Cardiolipin Biosynthesis CL(14:0/15:0/i-21:0/i-21:0) (SMP0199649, PW201342)

Organism: Homo sapiens
Category: Metabolic

Description
Cardiolipin (CL) is an important component of the inner mitochondrial membrane where it constitutes about 20% of the total lipid composition. It is essential for the optimal function of numerous enzymes that are involved in mitochondrial energy metabolism (Wikipedia). Cardiolipin biosynthesis occurs mainly in the mitochondria, but there also exists an alternative synthesis route for CDP-diacylglycerol that takes place in the endoplasmic reticulum. This second route may supplement this pathway. All membrane-localized enzymes are coloured dark green in the image. First, dihydroxyacetone phosphate (or glycerone phosphate) from glycolysis is used by the cytosolic enzyme glycerol-3-phosphate dehydrogenase [NAD(+)] to synthesize sn-glycerol 3-phosphate. Second, the mitochondrial outer membrane enzyme glycerol-3-phosphate acyltransferase esterifies an acyl-group to the sn-1 position of sn-glycerol 3-phosphate to form 1-acyl-sn-glycerol 3-phosphate (lysophosphatidic acid or LPA). Third, the enzyme 1-acyl-sn-glycerol-3-phosphate acyltransferase converts LPA into phosphatidic acid (PA or 1,2-diacyl-sn-glycerol 3-phosphate) by esterifying an acyl-group to the sn-2 position of the glycerol backbone. PA is then transferred to the inner mitochondrial membrane to continue cardiolipin synthesis. Fourth, magnesium-dependent phosphatidate cytidylyltransferase catalyzes the conversion of PA into CDP-diacylglycerol. Fifth, CDP-diacylglycerol--glycerol-3-phosphate 3-phosphatidyltransferase synthesizes phosphatidylglycerophosphate (PGP). Sixth, phosphatidylglycerophosphatase and protein-tyrosine phosphatase dephosphorylates PGP to form phosphatidylglycerol (PG). Last, cardiolipin synthase catalyzes the synthesis of cardiolipin by transferring a phosphatidyl group from a second CDP-diacylglycerol to PG. It requires a divalent metal cation cofactor.

Reactions among these elements
1. Dihydroxyacetone phosphate + NADH => Glycerol 3-phosphate + NAD; enzyme: Glycerol-3-phosphate dehydrogenase [NAD(+)], cytoplasmic (GPD1)
2. CDP-DG(14:0/15:0) + Glycerol 3-phosphate => PGP(14:0/15:0) + Cytidine monophosphate; enzyme: CDP-diacylglycerol--glycerol-3-phosphate 3-phosphatidyltransferase, mitochondrial
3. Tetradecanoyl-CoA  + Glycerol 3-phosphate => Coenzyme A + LysoPA(14:0/0:0); enzyme: Glycerol-3-phosphate acyltransferase (GPAM), glycerol-3-phosphate acyltransferase
4. LysoPA(14:0/0:0) + Pentadecanoyl-CoA => Coenzyme A + PA(14:0/15:0); enzyme: 1-Acyl-sn-glycerol-3-phosphate acyltransferase epsilon

Proteins
Glycerol-3-phosphate dehydrogenase [NAD(+)], cytoplasmic (GPD1, P21695); 1-Acyl-sn-glycerol-3-phosphate acyltransferase epsilon (AGPAT5, Q9NUQ2); Phosphatidate cytidylyltransferase 2 (CDS2, O95674); CDP-diacylglycerol--glycerol-3-phosphate 3-phosphatidyltransferase, mitochondrial (PGS1, Q32NB8); Phosphatidylglycerophosphatase and protein-tyrosine phosphatase 1 (PTPMT1, Q8WUK0); Cardiolipin synthase (CRLS1, Q9UJA2); Glycerol-3-phosphate acyltransferase

Genes in the diagram
GPAM

Metabolites
CDP-DG(14:0/15:0); CDP-DG(i-21:0/i-21:0); Coenzyme A; Cytidine monophosphate; Cytidine triphosphate; Dihydroxyacetone phosphate; Glycerol 3-phosphate; Hydrogen Ion; LysoPA(14:0/0:0); NAD; NADH; PA(14:0/15:0); Pentadecanoyl-CoA; PG(16:0/16:0); PGP(14:0/15:0); Phosphate; Pyrophosphate; Tetradecanoyl-CoA ; Water

References
PMID 16678169, PMID 21173190, PMID 22409430, PMID 18238778, PMID 16460752, PMID 24549054, PMID 7772607, PMID 14702039, PMID 17974005